Transport in an organism or community that the file does not name (part 97 of 111)
Subsystem of modelKMX_COL (edkerk/pcSecYeastSpecies), a genome-scale metabolic model of an organism or community that the file does not name. It holds 21465 reactions and 269 genes.
The model file names no subsystems; reactions are grouped by the subsystem or pathway that their identifiers have in BiGG, VMH, KEGG or MetaCyc, so a group may be only a fragment of its pathway.

17852. active diffusion: TRX1 disulphide [c]=>[m] (r_1301_1)
   H2O [mitochondrion] + ATP [mitochondrion] + TRX1 disulphide [cytoplasm] => H+ [mitochondrion] + ADP [mitochondrion] + phosphate [mitochondrion] + TRX1 disulphide [mitochondrion]
   Genes: KLMA_10257

17853. active diffusion: TRX1 disulphide [m]=>[c] (r_1302_1)
   H2O [mitochondrion] + ATP [mitochondrion] + TRX1 disulphide [mitochondrion] => H+ [mitochondrion] + ADP [mitochondrion] + phosphate [mitochondrion] + TRX1 disulphide [cytoplasm]
   Genes: KLMA_80322

17854. active diffusion: TRX1 disulphide [c]=>[m] (r_1301_2)
   H2O [mitochondrion] + ATP [mitochondrion] + TRX1 disulphide [cytoplasm] => H+ [mitochondrion] + ADP [mitochondrion] + phosphate [mitochondrion] + TRX1 disulphide [mitochondrion]
   Genes: KLMA_70251

17855. active diffusion: TRX1 disulphide [m]=>[c] (r_1302_10)
   H2O [mitochondrion] + ATP [mitochondrion] + TRX1 disulphide [mitochondrion] => H+ [mitochondrion] + ADP [mitochondrion] + phosphate [mitochondrion] + TRX1 disulphide [cytoplasm]
   Genes: KLMA_10811

17856. active diffusion: TRX1 disulphide [c]=>[m] (r_1301_3)
   H2O [mitochondrion] + ATP [mitochondrion] + TRX1 disulphide [cytoplasm] => H+ [mitochondrion] + ADP [mitochondrion] + phosphate [mitochondrion] + TRX1 disulphide [mitochondrion]
   Genes: KLMA_40573

17857. active diffusion: TRX1 disulphide [m]=>[c] (r_1302_11)
   H2O [mitochondrion] + ATP [mitochondrion] + TRX1 disulphide [mitochondrion] => H+ [mitochondrion] + ADP [mitochondrion] + phosphate [mitochondrion] + TRX1 disulphide [cytoplasm]
   Genes: KLMA_20093

17858. diffusion: TRX1 disulphide [c]=>[m] (r_1716)
   TRX1 disulphide [cytoplasm] => TRX1 disulphide [mitochondrion]
   Genes: KLMA_60104

17859. active diffusion: TRX1 disulphide [m]=>[c] (r_1302_12)
   H2O [mitochondrion] + ATP [mitochondrion] + TRX1 disulphide [mitochondrion] => H+ [mitochondrion] + ADP [mitochondrion] + phosphate [mitochondrion] + TRX1 disulphide [cytoplasm]
   Genes: KLMA_50087

17860. diffusion: TRX1 disulphide [m]<=>[c] (r_1717_rvs)
   TRX1 disulphide [cytoplasm] => TRX1 disulphide [mitochondrion]
   Genes: KLMA_50482

17861. active diffusion: TRX1 disulphide [m]=>[c] (r_1302_13)
   H2O [mitochondrion] + ATP [mitochondrion] + TRX1 disulphide [mitochondrion] => H+ [mitochondrion] + ADP [mitochondrion] + phosphate [mitochondrion] + TRX1 disulphide [cytoplasm]
   Genes: KLMA_10353

17862. active diffusion: TRX1 disulphide [m]=>[c] (r_1302_14)
   H2O [mitochondrion] + ATP [mitochondrion] + TRX1 disulphide [mitochondrion] => H+ [mitochondrion] + ADP [mitochondrion] + phosphate [mitochondrion] + TRX1 disulphide [cytoplasm]
   Genes: KLMA_60294

17863. active diffusion: TRX1 disulphide [m]=>[c] (r_1302_15)
   H2O [mitochondrion] + ATP [mitochondrion] + TRX1 disulphide [mitochondrion] => H+ [mitochondrion] + ADP [mitochondrion] + phosphate [mitochondrion] + TRX1 disulphide [cytoplasm]
   Genes: KLMA_50195

17864. active diffusion: TRX1 disulphide [m]=>[c] (r_1302_16)
   H2O [mitochondrion] + ATP [mitochondrion] + TRX1 disulphide [mitochondrion] => H+ [mitochondrion] + ADP [mitochondrion] + phosphate [mitochondrion] + TRX1 disulphide [cytoplasm]
   Genes: KLMA_20731

17865. active diffusion: TRX1 disulphide [m]=>[c] (r_1302_17)
   H2O [mitochondrion] + ATP [mitochondrion] + TRX1 disulphide [mitochondrion] => H+ [mitochondrion] + ADP [mitochondrion] + phosphate [mitochondrion] + TRX1 disulphide [cytoplasm]
   Genes: KLMA_70202

17866. active diffusion: TRX1 disulphide [m]=>[c] (r_1302_18)
   H2O [mitochondrion] + ATP [mitochondrion] + TRX1 disulphide [mitochondrion] => H+ [mitochondrion] + ADP [mitochondrion] + phosphate [mitochondrion] + TRX1 disulphide [cytoplasm]
   Genes: KLMA_40309

17867. active diffusion: TRX1 disulphide [m]=>[c] (r_1302_19)
   H2O [mitochondrion] + ATP [mitochondrion] + TRX1 disulphide [mitochondrion] => H+ [mitochondrion] + ADP [mitochondrion] + phosphate [mitochondrion] + TRX1 disulphide [cytoplasm]
   Genes: KLMA_40459

17868. active diffusion: TRX1 disulphide [m]=>[c] (r_1302_2)
   H2O [mitochondrion] + ATP [mitochondrion] + TRX1 disulphide [mitochondrion] => H+ [mitochondrion] + ADP [mitochondrion] + phosphate [mitochondrion] + TRX1 disulphide [cytoplasm]
   Genes: KLMA_30456

17869. active diffusion: TRX1 disulphide [m]=>[c] (r_1302_3)
   H2O [mitochondrion] + ATP [mitochondrion] + TRX1 disulphide [mitochondrion] => H+ [mitochondrion] + ADP [mitochondrion] + phosphate [mitochondrion] + TRX1 disulphide [cytoplasm]
   Genes: KLMA_40511

17870. active diffusion: TRX1 disulphide [m]=>[c] (r_1302_4)
   H2O [mitochondrion] + ATP [mitochondrion] + TRX1 disulphide [mitochondrion] => H+ [mitochondrion] + ADP [mitochondrion] + phosphate [mitochondrion] + TRX1 disulphide [cytoplasm]
   Genes: KLMA_60198

17871. active diffusion: TRX1 disulphide [m]=>[c] (r_1302_5)
   H2O [mitochondrion] + ATP [mitochondrion] + TRX1 disulphide [mitochondrion] => H+ [mitochondrion] + ADP [mitochondrion] + phosphate [mitochondrion] + TRX1 disulphide [cytoplasm]
   Genes: KLMA_70295

17872. active diffusion: TRX1 disulphide [m]=>[c] (r_1302_6)
   H2O [mitochondrion] + ATP [mitochondrion] + TRX1 disulphide [mitochondrion] => H+ [mitochondrion] + ADP [mitochondrion] + phosphate [mitochondrion] + TRX1 disulphide [cytoplasm]
   Genes: KLMA_20626

17873. active diffusion: TRX1 disulphide [m]=>[c] (r_1302_7)
   H2O [mitochondrion] + ATP [mitochondrion] + TRX1 disulphide [mitochondrion] => H+ [mitochondrion] + ADP [mitochondrion] + phosphate [mitochondrion] + TRX1 disulphide [cytoplasm]
   Genes: KLMA_80337

17874. active diffusion: TRX1 disulphide [m]=>[c] (r_1302_8)
   H2O [mitochondrion] + ATP [mitochondrion] + TRX1 disulphide [mitochondrion] => H+ [mitochondrion] + ADP [mitochondrion] + phosphate [mitochondrion] + TRX1 disulphide [cytoplasm]
   Genes: KLMA_50550

17875. active diffusion: TRX1 disulphide [m]=>[c] (r_1302_9)
   H2O [mitochondrion] + ATP [mitochondrion] + TRX1 disulphide [mitochondrion] => H+ [mitochondrion] + ADP [mitochondrion] + phosphate [mitochondrion] + TRX1 disulphide [cytoplasm]
   Genes: KLMA_20424

17876. diffusion: TRX1 disulphide [m]<=>[c] (r_1717_fwd)
   TRX1 disulphide [mitochondrion] => TRX1 disulphide [cytoplasm]
   Genes: KLMA_50482

17877. diffusion: TRX1 disulphide [m]=>[c] (r_1718)
   TRX1 disulphide [mitochondrion] => TRX1 disulphide [cytoplasm]
   Genes: KLMA_20433

17878. active diffusion: uracil [c]=>[e] (r_1303_1)
   ATP [cytoplasm] + H2O [cytoplasm] + uracil [cytoplasm] => H+ [cytoplasm] + ADP [cytoplasm] + phosphate [cytoplasm] + uracil [extracellular]
   Genes: KLMA_20471

17879. active diffusion: uracil [e]=>[c] (r_1304_1)
   ATP [cytoplasm] + H2O [cytoplasm] + uracil [extracellular] => H+ [cytoplasm] + ADP [cytoplasm] + phosphate [cytoplasm] + uracil [cytoplasm]
   Genes: KLMA_10655

17880. active diffusion: uracil [c]=>[e] (r_1303_2)
   ATP [cytoplasm] + H2O [cytoplasm] + uracil [cytoplasm] => H+ [cytoplasm] + ADP [cytoplasm] + phosphate [cytoplasm] + uracil [extracellular]
   Genes: KLMA_10655

17881. active diffusion: uracil [e]=>[c] (r_1304_2)
   ATP [cytoplasm] + H2O [cytoplasm] + uracil [extracellular] => H+ [cytoplasm] + ADP [cytoplasm] + phosphate [cytoplasm] + uracil [cytoplasm]
   Genes: KLMA_40244

17882. active diffusion: uracil [c]=>[e] (r_1303_3)
   ATP [cytoplasm] + H2O [cytoplasm] + uracil [cytoplasm] => H+ [cytoplasm] + ADP [cytoplasm] + phosphate [cytoplasm] + uracil [extracellular]
   Genes: KLMA_40244

17883. active diffusion: uracil [e]=>[c] (r_1304_3)
   ATP [cytoplasm] + H2O [cytoplasm] + uracil [extracellular] => H+ [cytoplasm] + ADP [cytoplasm] + phosphate [cytoplasm] + uracil [cytoplasm]
   Genes: KLMA_40245

17884. active diffusion: uracil [c]=>[e] (r_1303_4)
   ATP [cytoplasm] + H2O [cytoplasm] + uracil [cytoplasm] => H+ [cytoplasm] + ADP [cytoplasm] + phosphate [cytoplasm] + uracil [extracellular]
   Genes: KLMA_40245

17885. active diffusion: uracil [e]=>[c] (r_1304_4)
   ATP [cytoplasm] + H2O [cytoplasm] + uracil [extracellular] => H+ [cytoplasm] + ADP [cytoplasm] + phosphate [cytoplasm] + uracil [cytoplasm]
   Genes: KLMA_10653

17886. active diffusion: uracil [c]=>[e] (r_1303_5)
   ATP [cytoplasm] + H2O [cytoplasm] + uracil [cytoplasm] => H+ [cytoplasm] + ADP [cytoplasm] + phosphate [cytoplasm] + uracil [extracellular]
   Genes: KLMA_10653

17887. symport: H+, uracil [e]=>[c] (r_1396_1)
   H+ [extracellular] + uracil [extracellular] => H+ [cytoplasm] + uracil [cytoplasm]
   Genes: KLMA_70083

17888. antiport: H+ vs uracil [e]<=>[c] (r_1493_10_fwd)
   uracil [cytoplasm] + H+ [extracellular] => H+ [cytoplasm] + uracil [extracellular]
   Genes: KLMA_30001

17889. symport: H+, uracil [e]=>[c] (r_1396_2)
   H+ [extracellular] + uracil [extracellular] => H+ [cytoplasm] + uracil [cytoplasm]
   Genes: KLMA_10654

17890. antiport: H+ vs uracil [e]<=>[c] (r_1493_11_fwd)
   uracil [cytoplasm] + H+ [extracellular] => H+ [cytoplasm] + uracil [extracellular]
   Genes: KLMA_50001

17891. symport: H+, uracil [e]=>[c] (r_1396_3)
   H+ [extracellular] + uracil [extracellular] => H+ [cytoplasm] + uracil [cytoplasm]
   Genes: KLMA_20221

17892. antiport: H+ vs uracil [e]<=>[c] (r_1493_12_fwd)
   uracil [cytoplasm] + H+ [extracellular] => H+ [cytoplasm] + uracil [extracellular]
   Genes: KLMA_50327

17893. symport: H+, uracil [e]=>[c] (r_1396_4)
   H+ [extracellular] + uracil [extracellular] => H+ [cytoplasm] + uracil [cytoplasm]
   Genes: KLMA_50049

17894. antiport: H+ vs uracil [e]<=>[c] (r_1493_13_fwd)
   uracil [cytoplasm] + H+ [extracellular] => H+ [cytoplasm] + uracil [extracellular]
   Genes: KLMA_60558

17895. symport: H+, uracil [e]=>[c] (r_1396_5)
   H+ [extracellular] + uracil [extracellular] => H+ [cytoplasm] + uracil [cytoplasm]
   Genes: KLMA_80015

17896. antiport: H+ vs uracil [e]<=>[c] (r_1493_14_fwd)
   uracil [cytoplasm] + H+ [extracellular] => H+ [cytoplasm] + uracil [extracellular]
   Genes: KLMA_70001

17897. symport: H+, uracil [e]=>[c] (r_1396_6)
   H+ [extracellular] + uracil [extracellular] => H+ [cytoplasm] + uracil [cytoplasm]
   Genes: KLMA_20462

17898. antiport: H+ vs uracil [e]<=>[c] (r_1493_15_fwd)
   uracil [cytoplasm] + H+ [extracellular] => H+ [cytoplasm] + uracil [extracellular]
   Genes: KLMA_50233

17899. antiport: H+ vs uracil [e]<=>[c] (r_1493_10_rvs)
   H+ [cytoplasm] + uracil [extracellular] => uracil [cytoplasm] + H+ [extracellular]
   Genes: KLMA_30001

17900. antiport: H+ vs uracil [e]<=>[c] (r_1493_16_fwd)
   uracil [cytoplasm] + H+ [extracellular] => H+ [cytoplasm] + uracil [extracellular]
   Genes: KLMA_30276

17901. antiport: H+ vs uracil [e]<=>[c] (r_1493_11_rvs)
   H+ [cytoplasm] + uracil [extracellular] => uracil [cytoplasm] + H+ [extracellular]
   Genes: KLMA_50001

17902. antiport: H+ vs uracil [e]<=>[c] (r_1493_17_fwd)
   uracil [cytoplasm] + H+ [extracellular] => H+ [cytoplasm] + uracil [extracellular]
   Genes: KLMA_40096

17903. antiport: H+ vs uracil [e]<=>[c] (r_1493_12_rvs)
   H+ [cytoplasm] + uracil [extracellular] => uracil [cytoplasm] + H+ [extracellular]
   Genes: KLMA_50327

17904. antiport: H+ vs uracil [e]<=>[c] (r_1493_18_fwd)
   uracil [cytoplasm] + H+ [extracellular] => H+ [cytoplasm] + uracil [extracellular]
   Genes: KLMA_20544

17905. antiport: H+ vs uracil [e]<=>[c] (r_1493_13_rvs)
   H+ [cytoplasm] + uracil [extracellular] => uracil [cytoplasm] + H+ [extracellular]
   Genes: KLMA_60558

17906. antiport: H+ vs uracil [e]<=>[c] (r_1493_19_fwd)
   uracil [cytoplasm] + H+ [extracellular] => H+ [cytoplasm] + uracil [extracellular]
   Genes: KLMA_20151

17907. antiport: H+ vs uracil [e]<=>[c] (r_1493_14_rvs)
   H+ [cytoplasm] + uracil [extracellular] => uracil [cytoplasm] + H+ [extracellular]
   Genes: KLMA_70001

17908. antiport: H+ vs uracil [e]<=>[c] (r_1493_1_fwd)
   uracil [cytoplasm] + H+ [extracellular] => H+ [cytoplasm] + uracil [extracellular]
   Genes: KLMA_80174

17909. antiport: H+ vs uracil [e]<=>[c] (r_1493_15_rvs)
   H+ [cytoplasm] + uracil [extracellular] => uracil [cytoplasm] + H+ [extracellular]
   Genes: KLMA_50233

17910. antiport: H+ vs uracil [e]<=>[c] (r_1493_20_fwd)
   uracil [cytoplasm] + H+ [extracellular] => H+ [cytoplasm] + uracil [extracellular]
   Genes: KLMA_40084

17911. antiport: H+ vs uracil [e]<=>[c] (r_1493_16_rvs)
   H+ [cytoplasm] + uracil [extracellular] => uracil [cytoplasm] + H+ [extracellular]
   Genes: KLMA_30276

17912. antiport: H+ vs uracil [e]<=>[c] (r_1493_21_fwd)
   uracil [cytoplasm] + H+ [extracellular] => H+ [cytoplasm] + uracil [extracellular]
   Genes: KLMA_50139

17913. antiport: H+ vs uracil [e]<=>[c] (r_1493_17_rvs)
   H+ [cytoplasm] + uracil [extracellular] => uracil [cytoplasm] + H+ [extracellular]
   Genes: KLMA_40096

17914. antiport: H+ vs uracil [e]<=>[c] (r_1493_2_fwd)
   uracil [cytoplasm] + H+ [extracellular] => H+ [cytoplasm] + uracil [extracellular]
   Genes: KLMA_10519

17915. antiport: H+ vs uracil [e]<=>[c] (r_1493_18_rvs)
   H+ [cytoplasm] + uracil [extracellular] => uracil [cytoplasm] + H+ [extracellular]
   Genes: KLMA_20544

17916. antiport: H+ vs uracil [e]<=>[c] (r_1493_3_fwd)
   uracil [cytoplasm] + H+ [extracellular] => H+ [cytoplasm] + uracil [extracellular]
   Genes: KLMA_10008

17917. antiport: H+ vs uracil [e]<=>[c] (r_1493_19_rvs)
   H+ [cytoplasm] + uracil [extracellular] => uracil [cytoplasm] + H+ [extracellular]
   Genes: KLMA_20151

17918. antiport: H+ vs uracil [e]<=>[c] (r_1493_4_fwd)
   uracil [cytoplasm] + H+ [extracellular] => H+ [cytoplasm] + uracil [extracellular]
   Genes: KLMA_10010

17919. antiport: H+ vs uracil [e]<=>[c] (r_1493_1_rvs)
   H+ [cytoplasm] + uracil [extracellular] => uracil [cytoplasm] + H+ [extracellular]
   Genes: KLMA_80174

17920. antiport: H+ vs uracil [e]<=>[c] (r_1493_5_fwd)
   uracil [cytoplasm] + H+ [extracellular] => H+ [cytoplasm] + uracil [extracellular]
   Genes: KLMA_40087

17921. antiport: H+ vs uracil [e]<=>[c] (r_1493_20_rvs)
   H+ [cytoplasm] + uracil [extracellular] => uracil [cytoplasm] + H+ [extracellular]
   Genes: KLMA_40084

17922. antiport: H+ vs uracil [e]<=>[c] (r_1493_6_fwd)
   uracil [cytoplasm] + H+ [extracellular] => H+ [cytoplasm] + uracil [extracellular]
   Genes: KLMA_10789

17923. antiport: H+ vs uracil [e]<=>[c] (r_1493_21_rvs)
   H+ [cytoplasm] + uracil [extracellular] => uracil [cytoplasm] + H+ [extracellular]
   Genes: KLMA_50139

17924. antiport: H+ vs uracil [e]<=>[c] (r_1493_7_fwd)
   uracil [cytoplasm] + H+ [extracellular] => H+ [cytoplasm] + uracil [extracellular]
   Genes: KLMA_40627

17925. antiport: H+ vs uracil [e]<=>[c] (r_1493_2_rvs)
   H+ [cytoplasm] + uracil [extracellular] => uracil [cytoplasm] + H+ [extracellular]
   Genes: KLMA_10519

17926. antiport: H+ vs uracil [e]<=>[c] (r_1493_8_fwd)
   uracil [cytoplasm] + H+ [extracellular] => H+ [cytoplasm] + uracil [extracellular]
   Genes: KLMA_80071

17927. antiport: H+ vs uracil [e]<=>[c] (r_1493_3_rvs)
   H+ [cytoplasm] + uracil [extracellular] => uracil [cytoplasm] + H+ [extracellular]
   Genes: KLMA_10008

17928. antiport: H+ vs uracil [e]<=>[c] (r_1493_9_fwd)
   uracil [cytoplasm] + H+ [extracellular] => H+ [cytoplasm] + uracil [extracellular]
   Genes: KLMA_10009

17929. antiport: H+ vs uracil [e]<=>[c] (r_1493_4_rvs)
   H+ [cytoplasm] + uracil [extracellular] => uracil [cytoplasm] + H+ [extracellular]
   Genes: KLMA_10010

17930. antiport: H+ vs uracil [e]<=>[c] (r_1493_5_rvs)
   H+ [cytoplasm] + uracil [extracellular] => uracil [cytoplasm] + H+ [extracellular]
   Genes: KLMA_40087

17931. antiport: H+ vs uracil [e]<=>[c] (r_1493_6_rvs)
   H+ [cytoplasm] + uracil [extracellular] => uracil [cytoplasm] + H+ [extracellular]
   Genes: KLMA_10789

17932. antiport: H+ vs uracil [e]<=>[c] (r_1493_7_rvs)
   H+ [cytoplasm] + uracil [extracellular] => uracil [cytoplasm] + H+ [extracellular]
   Genes: KLMA_40627

17933. antiport: H+ vs uracil [e]<=>[c] (r_1493_8_rvs)
   H+ [cytoplasm] + uracil [extracellular] => uracil [cytoplasm] + H+ [extracellular]
   Genes: KLMA_80071

17934. antiport: H+ vs uracil [e]<=>[c] (r_1493_9_rvs)
   H+ [cytoplasm] + uracil [extracellular] => uracil [cytoplasm] + H+ [extracellular]
   Genes: KLMA_10009

17935. active diffusion: vitamin D2 [c]=>[e] (r_1305_1)
   ATP [cytoplasm] + H2O [cytoplasm] + vitamin D2 [cytoplasm] => H+ [cytoplasm] + ADP [cytoplasm] + phosphate [cytoplasm] + vitamin D2 [extracellular]
   Genes: KLMA_20471

17936. active diffusion: vitamin D2 [e]=>[c] (r_1306_1)
   ATP [cytoplasm] + H2O [cytoplasm] + vitamin D2 [extracellular] => H+ [cytoplasm] + ADP [cytoplasm] + phosphate [cytoplasm] + vitamin D2 [cytoplasm]
   Genes: KLMA_10655

17937. active diffusion: vitamin D2 [c]=>[e] (r_1305_2)
   ATP [cytoplasm] + H2O [cytoplasm] + vitamin D2 [cytoplasm] => H+ [cytoplasm] + ADP [cytoplasm] + phosphate [cytoplasm] + vitamin D2 [extracellular]
   Genes: KLMA_10655

17938. active diffusion: vitamin D2 [e]=>[c] (r_1306_2)
   ATP [cytoplasm] + H2O [cytoplasm] + vitamin D2 [extracellular] => H+ [cytoplasm] + ADP [cytoplasm] + phosphate [cytoplasm] + vitamin D2 [cytoplasm]
   Genes: KLMA_40244

17939. active diffusion: vitamin D2 [c]=>[e] (r_1305_3)
   ATP [cytoplasm] + H2O [cytoplasm] + vitamin D2 [cytoplasm] => H+ [cytoplasm] + ADP [cytoplasm] + phosphate [cytoplasm] + vitamin D2 [extracellular]
   Genes: KLMA_40244

17940. active diffusion: vitamin D2 [e]=>[c] (r_1306_3)
   ATP [cytoplasm] + H2O [cytoplasm] + vitamin D2 [extracellular] => H+ [cytoplasm] + ADP [cytoplasm] + phosphate [cytoplasm] + vitamin D2 [cytoplasm]
   Genes: KLMA_40245

17941. active diffusion: vitamin D2 [c]=>[e] (r_1305_4)
   ATP [cytoplasm] + H2O [cytoplasm] + vitamin D2 [cytoplasm] => H+ [cytoplasm] + ADP [cytoplasm] + phosphate [cytoplasm] + vitamin D2 [extracellular]
   Genes: KLMA_40245

17942. active diffusion: vitamin D2 [e]=>[c] (r_1306_4)
   ATP [cytoplasm] + H2O [cytoplasm] + vitamin D2 [extracellular] => H+ [cytoplasm] + ADP [cytoplasm] + phosphate [cytoplasm] + vitamin D2 [cytoplasm]
   Genes: KLMA_10653

17943. active diffusion: vitamin D2 [c]=>[e] (r_1305_5)
   ATP [cytoplasm] + H2O [cytoplasm] + vitamin D2 [cytoplasm] => H+ [cytoplasm] + ADP [cytoplasm] + phosphate [cytoplasm] + vitamin D2 [extracellular]
   Genes: KLMA_10653

17944. antiport: H+ vs vitamin D2 [e]<=>[c] (r_1494_10_rvs)
   H+ [cytoplasm] + vitamin D2 [extracellular] => H+ [extracellular] + vitamin D2 [cytoplasm]
   Genes: KLMA_30001

17945. antiport: H+ vs vitamin D2 [e]<=>[c] (r_1494_10_fwd)
   H+ [extracellular] + vitamin D2 [cytoplasm] => H+ [cytoplasm] + vitamin D2 [extracellular]
   Genes: KLMA_30001

17946. antiport: H+ vs vitamin D2 [e]<=>[c] (r_1494_11_rvs)
   H+ [cytoplasm] + vitamin D2 [extracellular] => H+ [extracellular] + vitamin D2 [cytoplasm]
   Genes: KLMA_50001

17947. antiport: H+ vs vitamin D2 [e]<=>[c] (r_1494_11_fwd)
   H+ [extracellular] + vitamin D2 [cytoplasm] => H+ [cytoplasm] + vitamin D2 [extracellular]
   Genes: KLMA_50001

17948. antiport: H+ vs vitamin D2 [e]<=>[c] (r_1494_12_rvs)
   H+ [cytoplasm] + vitamin D2 [extracellular] => H+ [extracellular] + vitamin D2 [cytoplasm]
   Genes: KLMA_50327

17949. antiport: H+ vs vitamin D2 [e]<=>[c] (r_1494_12_fwd)
   H+ [extracellular] + vitamin D2 [cytoplasm] => H+ [cytoplasm] + vitamin D2 [extracellular]
   Genes: KLMA_50327

17950. antiport: H+ vs vitamin D2 [e]<=>[c] (r_1494_13_rvs)
   H+ [cytoplasm] + vitamin D2 [extracellular] => H+ [extracellular] + vitamin D2 [cytoplasm]
   Genes: KLMA_60558

17951. antiport: H+ vs vitamin D2 [e]<=>[c] (r_1494_13_fwd)
   H+ [extracellular] + vitamin D2 [cytoplasm] => H+ [cytoplasm] + vitamin D2 [extracellular]
   Genes: KLMA_60558

17952. antiport: H+ vs vitamin D2 [e]<=>[c] (r_1494_14_rvs)
   H+ [cytoplasm] + vitamin D2 [extracellular] => H+ [extracellular] + vitamin D2 [cytoplasm]
   Genes: KLMA_70001

17953. antiport: H+ vs vitamin D2 [e]<=>[c] (r_1494_14_fwd)
   H+ [extracellular] + vitamin D2 [cytoplasm] => H+ [cytoplasm] + vitamin D2 [extracellular]
   Genes: KLMA_70001

17954. antiport: H+ vs vitamin D2 [e]<=>[c] (r_1494_15_rvs)
   H+ [cytoplasm] + vitamin D2 [extracellular] => H+ [extracellular] + vitamin D2 [cytoplasm]
   Genes: KLMA_50233

17955. antiport: H+ vs vitamin D2 [e]<=>[c] (r_1494_15_fwd)
   H+ [extracellular] + vitamin D2 [cytoplasm] => H+ [cytoplasm] + vitamin D2 [extracellular]
   Genes: KLMA_50233

17956. antiport: H+ vs vitamin D2 [e]<=>[c] (r_1494_16_rvs)
   H+ [cytoplasm] + vitamin D2 [extracellular] => H+ [extracellular] + vitamin D2 [cytoplasm]
   Genes: KLMA_30276

17957. antiport: H+ vs vitamin D2 [e]<=>[c] (r_1494_16_fwd)
   H+ [extracellular] + vitamin D2 [cytoplasm] => H+ [cytoplasm] + vitamin D2 [extracellular]
   Genes: KLMA_30276

17958. antiport: H+ vs vitamin D2 [e]<=>[c] (r_1494_17_rvs)
   H+ [cytoplasm] + vitamin D2 [extracellular] => H+ [extracellular] + vitamin D2 [cytoplasm]
   Genes: KLMA_40096

17959. antiport: H+ vs vitamin D2 [e]<=>[c] (r_1494_17_fwd)
   H+ [extracellular] + vitamin D2 [cytoplasm] => H+ [cytoplasm] + vitamin D2 [extracellular]
   Genes: KLMA_40096

17960. antiport: H+ vs vitamin D2 [e]<=>[c] (r_1494_18_rvs)
   H+ [cytoplasm] + vitamin D2 [extracellular] => H+ [extracellular] + vitamin D2 [cytoplasm]
   Genes: KLMA_20544

17961. antiport: H+ vs vitamin D2 [e]<=>[c] (r_1494_18_fwd)
   H+ [extracellular] + vitamin D2 [cytoplasm] => H+ [cytoplasm] + vitamin D2 [extracellular]
   Genes: KLMA_20544

17962. antiport: H+ vs vitamin D2 [e]<=>[c] (r_1494_19_rvs)
   H+ [cytoplasm] + vitamin D2 [extracellular] => H+ [extracellular] + vitamin D2 [cytoplasm]
   Genes: KLMA_20151

17963. antiport: H+ vs vitamin D2 [e]<=>[c] (r_1494_19_fwd)
   H+ [extracellular] + vitamin D2 [cytoplasm] => H+ [cytoplasm] + vitamin D2 [extracellular]
   Genes: KLMA_20151

17964. antiport: H+ vs vitamin D2 [e]<=>[c] (r_1494_1_rvs)
   H+ [cytoplasm] + vitamin D2 [extracellular] => H+ [extracellular] + vitamin D2 [cytoplasm]
   Genes: KLMA_80174

17965. antiport: H+ vs vitamin D2 [e]<=>[c] (r_1494_1_fwd)
   H+ [extracellular] + vitamin D2 [cytoplasm] => H+ [cytoplasm] + vitamin D2 [extracellular]
   Genes: KLMA_80174

17966. antiport: H+ vs vitamin D2 [e]<=>[c] (r_1494_20_rvs)
   H+ [cytoplasm] + vitamin D2 [extracellular] => H+ [extracellular] + vitamin D2 [cytoplasm]
   Genes: KLMA_40084

17967. antiport: H+ vs vitamin D2 [e]<=>[c] (r_1494_20_fwd)
   H+ [extracellular] + vitamin D2 [cytoplasm] => H+ [cytoplasm] + vitamin D2 [extracellular]
   Genes: KLMA_40084

17968. antiport: H+ vs vitamin D2 [e]<=>[c] (r_1494_21_rvs)
   H+ [cytoplasm] + vitamin D2 [extracellular] => H+ [extracellular] + vitamin D2 [cytoplasm]
   Genes: KLMA_50139

17969. antiport: H+ vs vitamin D2 [e]<=>[c] (r_1494_21_fwd)
   H+ [extracellular] + vitamin D2 [cytoplasm] => H+ [cytoplasm] + vitamin D2 [extracellular]
   Genes: KLMA_50139

17970. antiport: H+ vs vitamin D2 [e]<=>[c] (r_1494_2_rvs)
   H+ [cytoplasm] + vitamin D2 [extracellular] => H+ [extracellular] + vitamin D2 [cytoplasm]
   Genes: KLMA_10519

17971. antiport: H+ vs vitamin D2 [e]<=>[c] (r_1494_2_fwd)
   H+ [extracellular] + vitamin D2 [cytoplasm] => H+ [cytoplasm] + vitamin D2 [extracellular]
   Genes: KLMA_10519

17972. antiport: H+ vs vitamin D2 [e]<=>[c] (r_1494_3_rvs)
   H+ [cytoplasm] + vitamin D2 [extracellular] => H+ [extracellular] + vitamin D2 [cytoplasm]
   Genes: KLMA_10008

17973. antiport: H+ vs vitamin D2 [e]<=>[c] (r_1494_3_fwd)
   H+ [extracellular] + vitamin D2 [cytoplasm] => H+ [cytoplasm] + vitamin D2 [extracellular]
   Genes: KLMA_10008

17974. antiport: H+ vs vitamin D2 [e]<=>[c] (r_1494_4_rvs)
   H+ [cytoplasm] + vitamin D2 [extracellular] => H+ [extracellular] + vitamin D2 [cytoplasm]
   Genes: KLMA_10010

17975. antiport: H+ vs vitamin D2 [e]<=>[c] (r_1494_4_fwd)
   H+ [extracellular] + vitamin D2 [cytoplasm] => H+ [cytoplasm] + vitamin D2 [extracellular]
   Genes: KLMA_10010

17976. antiport: H+ vs vitamin D2 [e]<=>[c] (r_1494_5_rvs)
   H+ [cytoplasm] + vitamin D2 [extracellular] => H+ [extracellular] + vitamin D2 [cytoplasm]
   Genes: KLMA_40087

17977. antiport: H+ vs vitamin D2 [e]<=>[c] (r_1494_5_fwd)
   H+ [extracellular] + vitamin D2 [cytoplasm] => H+ [cytoplasm] + vitamin D2 [extracellular]
   Genes: KLMA_40087

17978. antiport: H+ vs vitamin D2 [e]<=>[c] (r_1494_6_rvs)
   H+ [cytoplasm] + vitamin D2 [extracellular] => H+ [extracellular] + vitamin D2 [cytoplasm]
   Genes: KLMA_10789

17979. antiport: H+ vs vitamin D2 [e]<=>[c] (r_1494_6_fwd)
   H+ [extracellular] + vitamin D2 [cytoplasm] => H+ [cytoplasm] + vitamin D2 [extracellular]
   Genes: KLMA_10789

17980. antiport: H+ vs vitamin D2 [e]<=>[c] (r_1494_7_rvs)
   H+ [cytoplasm] + vitamin D2 [extracellular] => H+ [extracellular] + vitamin D2 [cytoplasm]
   Genes: KLMA_40627

17981. antiport: H+ vs vitamin D2 [e]<=>[c] (r_1494_7_fwd)
   H+ [extracellular] + vitamin D2 [cytoplasm] => H+ [cytoplasm] + vitamin D2 [extracellular]
   Genes: KLMA_40627

17982. antiport: H+ vs vitamin D2 [e]<=>[c] (r_1494_8_rvs)
   H+ [cytoplasm] + vitamin D2 [extracellular] => H+ [extracellular] + vitamin D2 [cytoplasm]
   Genes: KLMA_80071

17983. antiport: H+ vs vitamin D2 [e]<=>[c] (r_1494_8_fwd)
   H+ [extracellular] + vitamin D2 [cytoplasm] => H+ [cytoplasm] + vitamin D2 [extracellular]
   Genes: KLMA_80071

17984. antiport: H+ vs vitamin D2 [e]<=>[c] (r_1494_9_rvs)
   H+ [cytoplasm] + vitamin D2 [extracellular] => H+ [extracellular] + vitamin D2 [cytoplasm]
   Genes: KLMA_10009

17985. antiport: H+ vs vitamin D2 [e]<=>[c] (r_1494_9_fwd)
   H+ [extracellular] + vitamin D2 [cytoplasm] => H+ [cytoplasm] + vitamin D2 [extracellular]
   Genes: KLMA_10009

17986. active diffusion: zymosterol [c]=>[e] (r_1308_1)
   ATP [cytoplasm] + H2O [cytoplasm] + zymosterol [cytoplasm] => H+ [cytoplasm] + ADP [cytoplasm] + phosphate [cytoplasm] + zymosterol [extracellular]
   Genes: KLMA_20644

17987. active diffusion: zymosterol [e]=>[c] (r_1309_1)
   ATP [cytoplasm] + H2O [cytoplasm] + zymosterol [extracellular] => H+ [cytoplasm] + ADP [cytoplasm] + phosphate [cytoplasm] + zymosterol [cytoplasm]
   Genes: KLMA_10655

17988. active diffusion: zymosterol [c]=>[e] (r_1308_2)
   ATP [cytoplasm] + H2O [cytoplasm] + zymosterol [cytoplasm] => H+ [cytoplasm] + ADP [cytoplasm] + phosphate [cytoplasm] + zymosterol [extracellular]
   Genes: KLMA_50118

17989. active diffusion: zymosterol [e]=>[c] (r_1309_2)
   ATP [cytoplasm] + H2O [cytoplasm] + zymosterol [extracellular] => H+ [cytoplasm] + ADP [cytoplasm] + phosphate [cytoplasm] + zymosterol [cytoplasm]
   Genes: KLMA_40244

17990. active diffusion: zymosterol [c]=>[e] (r_1308_3)
   ATP [cytoplasm] + H2O [cytoplasm] + zymosterol [cytoplasm] => H+ [cytoplasm] + ADP [cytoplasm] + phosphate [cytoplasm] + zymosterol [extracellular]
   Genes: KLMA_70191

17991. active diffusion: zymosterol [e]=>[c] (r_1309_3)
   ATP [cytoplasm] + H2O [cytoplasm] + zymosterol [extracellular] => H+ [cytoplasm] + ADP [cytoplasm] + phosphate [cytoplasm] + zymosterol [cytoplasm]
   Genes: KLMA_40245

17992. active diffusion: zymosterol [c]=>[e] (r_1308_4)
   ATP [cytoplasm] + H2O [cytoplasm] + zymosterol [cytoplasm] => H+ [cytoplasm] + ADP [cytoplasm] + phosphate [cytoplasm] + zymosterol [extracellular]
   Genes: KLMA_10710

17993. active diffusion: zymosterol [e]=>[c] (r_1309_4)
   ATP [cytoplasm] + H2O [cytoplasm] + zymosterol [extracellular] => H+ [cytoplasm] + ADP [cytoplasm] + phosphate [cytoplasm] + zymosterol [cytoplasm]
   Genes: KLMA_10653

17994. active diffusion: zymosterol [c]=>[e] (r_1308_5)
   ATP [cytoplasm] + H2O [cytoplasm] + zymosterol [cytoplasm] => H+ [cytoplasm] + ADP [cytoplasm] + phosphate [cytoplasm] + zymosterol [extracellular]
   Genes: KLMA_50290

17995. diffusion: zymosterol [e]<=>[c] (r_1722_fwd)
   zymosterol [extracellular] => zymosterol [cytoplasm]
   Genes: KLMA_50573

17996. diffusion: zymosterol [e]<=>[c] (r_1722_rvs)
   zymosterol [cytoplasm] => zymosterol [extracellular]
   Genes: KLMA_50573

17997. symport: (R)-pantothenate, H+ [e]=>[c] (r_1310_10_fwd)
   H+ [extracellular] + (R)-pantothenate [extracellular] => H+ [cytoplasm] + (R)-pantothenate [cytoplasm]
   Genes: KLMA_10475

17998. symport: (R)-pantothenate, H+ [e]=>[c] (r_1310_10_rvs)
   H+ [cytoplasm] + (R)-pantothenate [cytoplasm] => H+ [extracellular] + (R)-pantothenate [extracellular]
   Genes: KLMA_10475

17999. symport: (R)-pantothenate, H+ [e]=>[c] (r_1310_11_fwd)
   H+ [extracellular] + (R)-pantothenate [extracellular] => H+ [cytoplasm] + (R)-pantothenate [cytoplasm]
   Genes: KLMA_50278

18000. symport: (R)-pantothenate, H+ [e]=>[c] (r_1310_11_rvs)
   H+ [cytoplasm] + (R)-pantothenate [cytoplasm] => H+ [extracellular] + (R)-pantothenate [extracellular]
   Genes: KLMA_50278

18001. symport: (R)-pantothenate, H+ [e]=>[c] (r_1310_12_fwd)
   H+ [extracellular] + (R)-pantothenate [extracellular] => H+ [cytoplasm] + (R)-pantothenate [cytoplasm]
   Genes: KLMA_10831

18002. symport: (R)-pantothenate, H+ [e]=>[c] (r_1310_12_rvs)
   H+ [cytoplasm] + (R)-pantothenate [cytoplasm] => H+ [extracellular] + (R)-pantothenate [extracellular]
   Genes: KLMA_10831

18003. symport: (R)-pantothenate, H+ [e]=>[c] (r_1310_13_fwd)
   H+ [extracellular] + (R)-pantothenate [extracellular] => H+ [cytoplasm] + (R)-pantothenate [cytoplasm]
   Genes: KLMA_40019

18004. symport: (R)-pantothenate, H+ [e]=>[c] (r_1310_13_rvs)
   H+ [cytoplasm] + (R)-pantothenate [cytoplasm] => H+ [extracellular] + (R)-pantothenate [extracellular]
   Genes: KLMA_40019

18005. symport: (R)-pantothenate, H+ [e]=>[c] (r_1310_1_fwd)
   H+ [extracellular] + (R)-pantothenate [extracellular] => H+ [cytoplasm] + (R)-pantothenate [cytoplasm]
   Genes: KLMA_10635

18006. symport: (R)-pantothenate, H+ [e]=>[c] (r_1310_1_rvs)
   H+ [cytoplasm] + (R)-pantothenate [cytoplasm] => H+ [extracellular] + (R)-pantothenate [extracellular]
   Genes: KLMA_10635

18007. symport: (R)-pantothenate, H+ [e]=>[c] (r_1310_2_fwd)
   H+ [extracellular] + (R)-pantothenate [extracellular] => H+ [cytoplasm] + (R)-pantothenate [cytoplasm]
   Genes: KLMA_60414

18008. symport: (R)-pantothenate, H+ [e]=>[c] (r_1310_2_rvs)
   H+ [cytoplasm] + (R)-pantothenate [cytoplasm] => H+ [extracellular] + (R)-pantothenate [extracellular]
   Genes: KLMA_60414

18009. symport: (R)-pantothenate, H+ [e]=>[c] (r_1310_3_fwd)
   H+ [extracellular] + (R)-pantothenate [extracellular] => H+ [cytoplasm] + (R)-pantothenate [cytoplasm]
   Genes: KLMA_10370

18010. symport: (R)-pantothenate, H+ [e]=>[c] (r_1310_3_rvs)
   H+ [cytoplasm] + (R)-pantothenate [cytoplasm] => H+ [extracellular] + (R)-pantothenate [extracellular]
   Genes: KLMA_10370

18011. symport: (R)-pantothenate, H+ [e]=>[c] (r_1310_4_fwd)
   H+ [extracellular] + (R)-pantothenate [extracellular] => H+ [cytoplasm] + (R)-pantothenate [cytoplasm]
   Genes: KLMA_20826

18012. symport: (R)-pantothenate, H+ [e]=>[c] (r_1310_4_rvs)
   H+ [cytoplasm] + (R)-pantothenate [cytoplasm] => H+ [extracellular] + (R)-pantothenate [extracellular]
   Genes: KLMA_20826

18013. symport: (R)-pantothenate, H+ [e]=>[c] (r_1310_5_fwd)
   H+ [extracellular] + (R)-pantothenate [extracellular] => H+ [cytoplasm] + (R)-pantothenate [cytoplasm]
   Genes: KLMA_20284

18014. symport: (R)-pantothenate, H+ [e]=>[c] (r_1310_5_rvs)
   H+ [cytoplasm] + (R)-pantothenate [cytoplasm] => H+ [extracellular] + (R)-pantothenate [extracellular]
   Genes: KLMA_20284

18015. symport: (R)-pantothenate, H+ [e]=>[c] (r_1310_6_fwd)
   H+ [extracellular] + (R)-pantothenate [extracellular] => H+ [cytoplasm] + (R)-pantothenate [cytoplasm]
   Genes: KLMA_40006

18016. symport: (R)-pantothenate, H+ [e]=>[c] (r_1310_6_rvs)
   H+ [cytoplasm] + (R)-pantothenate [cytoplasm] => H+ [extracellular] + (R)-pantothenate [extracellular]
   Genes: KLMA_40006

18017. symport: (R)-pantothenate, H+ [e]=>[c] (r_1310_7_fwd)
   H+ [extracellular] + (R)-pantothenate [extracellular] => H+ [cytoplasm] + (R)-pantothenate [cytoplasm]
   Genes: KLMA_50121

18018. symport: (R)-pantothenate, H+ [e]=>[c] (r_1310_7_rvs)
   H+ [cytoplasm] + (R)-pantothenate [cytoplasm] => H+ [extracellular] + (R)-pantothenate [extracellular]
   Genes: KLMA_50121

18019. symport: (R)-pantothenate, H+ [e]=>[c] (r_1310_8_fwd)
   H+ [extracellular] + (R)-pantothenate [extracellular] => H+ [cytoplasm] + (R)-pantothenate [cytoplasm]
   Genes: KLMA_50332

18020. symport: (R)-pantothenate, H+ [e]=>[c] (r_1310_8_rvs)
   H+ [cytoplasm] + (R)-pantothenate [cytoplasm] => H+ [extracellular] + (R)-pantothenate [extracellular]
   Genes: KLMA_50332

18021. symport: (R)-pantothenate, H+ [e]=>[c] (r_1310_9_fwd)
   H+ [extracellular] + (R)-pantothenate [extracellular] => H+ [cytoplasm] + (R)-pantothenate [cytoplasm]
   Genes: KLMA_80074

18022. symport: (R)-pantothenate, H+ [e]=>[c] (r_1310_9_rvs)
   H+ [cytoplasm] + (R)-pantothenate [cytoplasm] => H+ [extracellular] + (R)-pantothenate [extracellular]
   Genes: KLMA_80074

18023. symport: 2 H+, urea [e]<=>[c] (r_1314_1_fwd)
   2 H+ [extracellular] + urea [extracellular] => 2 H+ [cytoplasm] + urea [cytoplasm]
   Genes: KLMA_30305

18024. symport: 2 H+, urea [e]<=>[c] (r_1314_1_rvs)
   2 H+ [cytoplasm] + urea [cytoplasm] => 2 H+ [extracellular] + urea [extracellular]
   Genes: KLMA_30305

18025. symport: 2 H+, urea [e]<=>[c] (r_1314_2_fwd)
   2 H+ [extracellular] + urea [extracellular] => 2 H+ [cytoplasm] + urea [cytoplasm]
   Genes: KLMA_40009

18026. symport: 2 H+, urea [e]<=>[c] (r_1314_2_rvs)
   2 H+ [cytoplasm] + urea [cytoplasm] => 2 H+ [extracellular] + urea [extracellular]
   Genes: KLMA_40009

18027. symport: 8-amino-7-oxononanoate, H+[e]<=>[c] (r_1319_10_fwd)
   H+ [extracellular] + 8-amino-7-oxononanoate [extracellular] => H+ [cytoplasm] + 8-amino-7-oxononanoate [cytoplasm]
   Genes: KLMA_20833

18028. symport: 8-amino-7-oxononanoate, H+[e]<=>[c] (r_1319_10_rvs)
   H+ [cytoplasm] + 8-amino-7-oxononanoate [cytoplasm] => H+ [extracellular] + 8-amino-7-oxononanoate [extracellular]
   Genes: KLMA_20833

18029. symport: 8-amino-7-oxononanoate, H+[e]<=>[c] (r_1319_11_fwd)
   H+ [extracellular] + 8-amino-7-oxononanoate [extracellular] => H+ [cytoplasm] + 8-amino-7-oxononanoate [cytoplasm]
   Genes: KLMA_50637

18030. symport: 8-amino-7-oxononanoate, H+[e]<=>[c] (r_1319_11_rvs)
   H+ [cytoplasm] + 8-amino-7-oxononanoate [cytoplasm] => H+ [extracellular] + 8-amino-7-oxononanoate [extracellular]
   Genes: KLMA_50637

18031. symport: 8-amino-7-oxononanoate, H+[e]<=>[c] (r_1319_12_fwd)
   H+ [extracellular] + 8-amino-7-oxononanoate [extracellular] => H+ [cytoplasm] + 8-amino-7-oxononanoate [cytoplasm]
   Genes: KLMA_10106

18032. symport: 8-amino-7-oxononanoate, H+[e]<=>[c] (r_1319_12_rvs)
   H+ [cytoplasm] + 8-amino-7-oxononanoate [cytoplasm] => H+ [extracellular] + 8-amino-7-oxononanoate [extracellular]
   Genes: KLMA_10106

18033. symport: 8-amino-7-oxononanoate, H+[e]<=>[c] (r_1319_13_fwd)
   H+ [extracellular] + 8-amino-7-oxononanoate [extracellular] => H+ [cytoplasm] + 8-amino-7-oxononanoate [cytoplasm]
   Genes: KLMA_60074

18034. symport: 8-amino-7-oxononanoate, H+[e]<=>[c] (r_1319_13_rvs)
   H+ [cytoplasm] + 8-amino-7-oxononanoate [cytoplasm] => H+ [extracellular] + 8-amino-7-oxononanoate [extracellular]
   Genes: KLMA_60074

18035. symport: 8-amino-7-oxononanoate, H+[e]<=>[c] (r_1319_14_fwd)
   H+ [extracellular] + 8-amino-7-oxononanoate [extracellular] => H+ [cytoplasm] + 8-amino-7-oxononanoate [cytoplasm]
   Genes: KLMA_10394

18036. symport: 8-amino-7-oxononanoate, H+[e]<=>[c] (r_1319_14_rvs)
   H+ [cytoplasm] + 8-amino-7-oxononanoate [cytoplasm] => H+ [extracellular] + 8-amino-7-oxononanoate [extracellular]
   Genes: KLMA_10394

18037. symport: 8-amino-7-oxononanoate, H+[e]<=>[c] (r_1319_15_fwd)
   H+ [extracellular] + 8-amino-7-oxononanoate [extracellular] => H+ [cytoplasm] + 8-amino-7-oxononanoate [cytoplasm]
   Genes: KLMA_10071

18038. symport: 8-amino-7-oxononanoate, H+[e]<=>[c] (r_1319_15_rvs)
   H+ [cytoplasm] + 8-amino-7-oxononanoate [cytoplasm] => H+ [extracellular] + 8-amino-7-oxononanoate [extracellular]
   Genes: KLMA_10071

18039. symport: 8-amino-7-oxononanoate, H+[e]<=>[c] (r_1319_16_fwd)
   H+ [extracellular] + 8-amino-7-oxononanoate [extracellular] => H+ [cytoplasm] + 8-amino-7-oxononanoate [cytoplasm]
   Genes: KLMA_80054

18040. symport: 8-amino-7-oxononanoate, H+[e]<=>[c] (r_1319_16_rvs)
   H+ [cytoplasm] + 8-amino-7-oxononanoate [cytoplasm] => H+ [extracellular] + 8-amino-7-oxononanoate [extracellular]
   Genes: KLMA_80054

18041. symport: 8-amino-7-oxononanoate, H+[e]<=>[c] (r_1319_17_fwd)
   H+ [extracellular] + 8-amino-7-oxononanoate [extracellular] => H+ [cytoplasm] + 8-amino-7-oxononanoate [cytoplasm]
   Genes: KLMA_30509

18042. symport: 8-amino-7-oxononanoate, H+[e]<=>[c] (r_1319_17_rvs)
   H+ [cytoplasm] + 8-amino-7-oxononanoate [cytoplasm] => H+ [extracellular] + 8-amino-7-oxononanoate [extracellular]
   Genes: KLMA_30509

18043. symport: 8-amino-7-oxononanoate, H+[e]<=>[c] (r_1319_18_fwd)
   H+ [extracellular] + 8-amino-7-oxononanoate [extracellular] => H+ [cytoplasm] + 8-amino-7-oxononanoate [cytoplasm]
   Genes: KLMA_10107

18044. symport: 8-amino-7-oxononanoate, H+[e]<=>[c] (r_1319_18_rvs)
   H+ [cytoplasm] + 8-amino-7-oxononanoate [cytoplasm] => H+ [extracellular] + 8-amino-7-oxononanoate [extracellular]
   Genes: KLMA_10107

18045. symport: 8-amino-7-oxononanoate, H+[e]<=>[c] (r_1319_19_fwd)
   H+ [extracellular] + 8-amino-7-oxononanoate [extracellular] => H+ [cytoplasm] + 8-amino-7-oxononanoate [cytoplasm]
   Genes: KLMA_30073

18046. symport: 8-amino-7-oxononanoate, H+[e]<=>[c] (r_1319_19_rvs)
   H+ [cytoplasm] + 8-amino-7-oxononanoate [cytoplasm] => H+ [extracellular] + 8-amino-7-oxononanoate [extracellular]
   Genes: KLMA_30073

18047. symport: 8-amino-7-oxononanoate, H+[e]<=>[c] (r_1319_1_fwd)
   H+ [extracellular] + 8-amino-7-oxononanoate [extracellular] => H+ [cytoplasm] + 8-amino-7-oxononanoate [cytoplasm]
   Genes: KLMA_50040

18048. symport: 8-amino-7-oxononanoate, H+[e]<=>[c] (r_1319_1_rvs)
   H+ [cytoplasm] + 8-amino-7-oxononanoate [cytoplasm] => H+ [extracellular] + 8-amino-7-oxononanoate [extracellular]
   Genes: KLMA_50040